Clostridium leptum DSM 753 (cgj-tang/MAMBO_MCMC_run): Glycine, serine, alanine, and threonine metabolism
Organism: [Clostridium] leptum DSM 753
3 reactions and 6 genes.
The model file names no subsystems; reactions are grouped by the subsystem or pathway that their identifiers have in BiGG, VMH, KEGG or MetaCyc, so a group may be only a fragment of its pathway.

1. aspartate kinase, irreversible
   L-aspartate(1-) + ATP => 4-Phospho-L-aspartate + ADP  (cytosol)
   Genes: 428125.8.peg.2119 [g103]

2. homoserine dehydrogenase (NADH), EC 1.1.1.3
   L-homoserine + NAD+ <=> L-Aspartate 4-semialdehyde + H+ + NADH  (cytosol)
   Genes: 428125.8.peg.2117 [g286]

3. 3-Phospho-D-glycerateNAD+ 2-oxidoreductase, EC 1.1.1.95
   3-Phospho-D-glycerate + NAD+ <=> 3-phosphonatooxypyruvate(3-) + H+ + NADH  (cytosol)
   Genes: 428125.8.peg.2374 [g396] or 428125.8.peg.2375 [g397] or 428125.8.peg.3023 [g398] or 428125.8.peg.670 [g399]

Genes: 428125.8.peg.2119, 428125.8.peg.2117, 428125.8.peg.2374, 428125.8.peg.2375, 428125.8.peg.3023, 428125.8.peg.670